AGORA2 Staphylococcus aureus M0173: Purine synthesis
Organism: Staphylococcus aureus M0173
11 reactions and 12 genes.

1. adenylsuccinate lyase, EC 4.3.2.2
   N6-(1,2-Dicarboxyethyl)-AMP <-> AMP + Fumarate  (cytosol)
   Genes: SWU_RS04545

2. adenylosuccinate lyase, EC 4.3.2.2
   (S)-2-[5-Amino-1-(5-phospho-D-ribosyl)imidazole-4-carboxamido]succinate <-> 5-Amino-1-(5-Phospho-D-ribosyl)imidazole-4-carboxamide + Fumarate  (cytosol)
   Genes: SWU_RS04545

3. Phosphoribosylaminoimidazolecarboxamide Formyltransferase, EC 2.1.2.3
   10-Formyltetrahydrofolate + 5-Amino-1-(5-Phospho-D-ribosyl)imidazole-4-carboxamide <-> 5-Formamido-1-(5-phospho-D-ribosyl)imidazole-4-carboxamide + 5,6,7,8-Tetrahydrofolate  (cytosol)
   Genes: 1157013.3.1860_12.peg

4. IMP Cyclohydrolase, EC 2.1.2.3, 3.5.4.10
   H2O + IMP <-> 5-Formamido-1-(5-phospho-D-ribosyl)imidazole-4-carboxamide  (cytosol)
   Genes: 1157013.3.1860_12.peg

5. Glutamine Phosphoribosyldiphosphate Amidotransferase, EC 2.4.2.14
   L-glutamine + H2O + 5-Phospho-alpha-D-ribose 1-diphosphate -> L-glutamate + Diphosphate + 5-Phospho-beta-D-ribosylamine  (cytosol)
   Genes: 1157013.3.1857.peg

6. phosphoribosylglycinamide synthetase, EC 6.3.4.13
   ATP + Glycine + 5-Phospho-beta-D-ribosylamine -> ADP + N1-(5-Phospho-D-ribosyl)glycinamide + H+ + phosphate  (cytosol)
   Genes: 1157013.3.1861.peg

7. phosphoribosylglycinamide formyltransferase, irreversible, EC 2.1.2.2
   10-Formyltetrahydrofolate + N1-(5-Phospho-D-ribosyl)glycinamide -> N2-Formyl-N1-(5-phospho-D-ribosyl)glycinamide + H+ + 5,6,7,8-Tetrahydrofolate  (cytosol)
   Genes: 1157013.3.1859_3.peg

8. Phosphoribosylformylglycinamidine Synthase, EC 6.3.5.3
   ATP + N2-Formyl-N1-(5-phospho-D-ribosyl)glycinamide + L-glutamine + H2O -> ADP + 2-(Formamido)-N1-(5-phospho-D-ribosyl)acetamidine + L-glutamate + H+ + phosphate  (cytosol)
   Genes: 1157013.3.1854_7.peg or 1157013.3.1855_6.peg or 1157013.3.1856_5.peg

9. phosphoribosylaminoimidazole synthase, EC 6.3.3.1
   ATP + 2-(Formamido)-N1-(5-phospho-D-ribosyl)acetamidine -> ADP + 5-amino-1-(5-phospho-D-ribosyl)imidazole + 2 H+ + phosphate  (cytosol)
   Genes: 1157013.3.1858_8.peg

10. Phosphoribosylaminoimidazole carboxylase, EC 4.1.1.21
   5-amino-1-(5-phospho-D-ribosyl)imidazole + ATP + Bicarbonate -> 5-amino-1-(5-phospho-D-ribosyl)imidazole-4-carboxylate + ADP + H+ + phosphate  (cytosol)
   Genes: 1157013.3.1851_22.peg or 1157013.3.1852_15.peg

11. phosphoribosylaminoimidazolesuccinocarboxamide synthase, EC 6.3.2.6
   5-amino-1-(5-phospho-D-ribosyl)imidazole-4-carboxylate + L-aspartate + ATP -> (S)-2-[5-Amino-1-(5-phospho-D-ribosyl)imidazole-4-carboxamido]succinate + ADP + H+ + phosphate  (cytosol)
   Genes: 1157013.3.1853_10.peg

Genes: SWU_RS04545, 1157013.3.1860_12.peg, 1157013.3.1851_22.peg, 1157013.3.1852_15.peg, 1157013.3.1859_3.peg, 1157013.3.1857.peg, 1157013.3.1861.peg, 1157013.3.1858_8.peg, 1157013.3.1853_10.peg, 1157013.3.1854_7.peg, 1157013.3.1855_6.peg, 1157013.3.1856_5.peg